One subsystem of combined_model (LewisLabUCSD/celegans_reconciliation), a genome-scale metabolic model of an organism or community that the file does not name: 5 reactions and 5 genes.

reaction | equation | compartment | EC | gene rule | PMID
Pantothenate kinase | (R)-pantothenate + ATP -> D-4-Phosphopantothenate + 2 H+ + ADP | cytosol | 2.7.1.33 | pnk-4 | -
Phosphopantothenate--cysteine ligase | D-4-Phosphopantothenate + L-cysteine + CTP <-> N-((R)-4-Phosphopantothenoyl)-L-cysteine + Diphosphate + H+ + CMP | cytosol | 6.3.2.5 | Y71H2AM.6 | -
Phosphopantothenoylcysteine decarboxylase | N-((R)-4-Phosphopantothenoyl)-L-cysteine + H+ <-> CO2 + Pantetheine 4-phosphate | cytosol | 4.1.1.36 | F25H9.6 | -
Pantetheine-phosphate adenylyltransferase | Pantetheine 4-phosphate + ATP -> Diphosphate + Dephospho-CoA | cytosol | 2.7.7.3 | Y65B4A.8 | -
Dephospho-CoA kinase | ATP + Dephospho-CoA -> 2 H+ + ADP + CoA | cytosol | 2.7.1.24 | (Y65B4A.8) or (T05G5.5) | -

Subsystem: coenzyme A biosynthesis